Citric Acid Cycle in Escherichia coli str. K-12 substr. MG1655
Subsystem of iJO1366b (jarlemag/Metabolic-network-analysis), a genome-scale metabolic model of Escherichia coli str. K-12 substr. MG1655. It holds 14 reactions and 22 genes.

1. fumarate reductase (FRD3), EC 1.3.99.1
   2-Demethylmenaquinol 8 + Fumarate → 2-Demethylmenaquinone 8 + Succinate  (cytoplasm)
   Genes: frdD and frdC and frdB and frdA

2. succinyl-CoA synthetase (ADP-forming) (SUCOAS), EC 6.2.1.5
   ATP + CoA + Succinate ⇌ ADP + Phosphate + Succinyl-CoA  (cytoplasm)
   Genes: sucC and sucD

3. fumarase (FUM), EC 4.2.1.2
   Fumarate + H2O ⇌ L-Malate  (cytoplasm)
   Genes: fumA or fumB or fumC

4. malate dehydrogenase (MDH), EC 1.1.1.37
   L-Malate + NAD+ ⇌ H+ + NADH + Oxaloacetate + Experimental reaction 18 token  (cytoplasm)
   Genes: mdh

5. citrate synthase (CS), EC 2.3.3.1, 2.3.3.16, 2.3.3.3
   Acetyl-CoA + H2O + Oxaloacetate → Citrate + CoA + H+  (cytoplasm)
   Genes: gltA

6. aconitase (half-reaction A, Citrate hydro-lyase) (ACONTa), EC 4.2.1.3
   Citrate ⇌ cis-Aconitate + H2O  (cytoplasm)
   Genes: acnB or acnA

7. aconitase (half-reaction B, Isocitrate hydro-lyase) (ACONTb), EC 4.2.1.3
   cis-Aconitate + H2O ⇌ Isocitrate  (cytoplasm)
   Genes: acnB or acnA

8. isocitrate dehydrogenase (NADP) (ICDHyr), EC 1.1.1.42
   Isocitrate + NADP+ ⇌ 2-Oxoglutarate + CO2 + NADPH  (cytoplasm)
   Genes: icd

9. 2-Oxogluterate dehydrogenase (AKGDH), EC 1.2.1.52, 1.2.4.2, 1.8.1.4
   2-Oxoglutarate + CoA + NAD+ → CO2 + NADH + Succinyl-CoA  (cytoplasm)
   Genes: lpd and sucA and sucB

10. Citrate lyase (CITL), EC 4.1.3.6
   Citrate → Acetate + Oxaloacetate  (cytoplasm)
   Genes: (citF and citE and citD) and citX

11. malate oxidase (MOX), EC 1.1.3.3
   L-Malate + O2 ⇌ Hydrogen peroxide + Oxaloacetate  (cytoplasm)

12. Malate dehydrogenase (ubiquinone 8 as acceptor) (MDH2), EC 1.1.99.16
   L-Malate + Ubiquinone-8 → Oxaloacetate + Ubiquinol-8 + Experimental reaction 18 token  (cytoplasm)
   Genes: mqo

13. Malate dehydrogenase (menaquinone 8 as acceptor) (MDH3), EC 1.1.99.16
   L-Malate + Menaquinone 8 → Menaquinol 8 + Oxaloacetate + Experimental reaction 18 token  (cytoplasm)
   Genes: mqo

14. fumarate reductase (FRD2), EC 1.3.99.1
   Fumarate + Menaquinol 8 → Menaquinone 8 + Succinate  (cytoplasm)
   Genes: frdD and frdC and frdB and frdA